# Cardiolipin Biosynthesis CL(10:0/14:0/18:0/18:2(9Z,11Z)) (SMP0177519, PW179211)

Organism: Homo sapiens
Category: Metabolite Pathway / Metabolic

## Description
Cardiolipin (CL) is an important component of the inner mitochondrial membrane where it constitutes about 20% of the total lipid composition. It is essential for the optimal function of numerous enzymes that are involved in mitochondrial energy metabolism (Wikipedia). Cardiolipin biosynthesis occurs mainly in the mitochondria, but there also exists an alternative synthesis route for CDP-diacylglycerol that takes place in the endoplasmic reticulum. This second route may supplement this pathway. All membrane-localized enzymes are coloured dark green in the image. First, dihydroxyacetone phosphate (or glycerone phosphate) from glycolysis is used by the cytosolic enzyme glycerol-3-phosphate dehydrogenase [NAD(+)] to synthesize sn-glycerol 3-phosphate. Second, the mitochondrial outer membrane enzyme glycerol-3-phosphate acyltransferase esterifies an acyl-group to the sn-1 position of sn-glycerol 3-phosphate to form 1-acyl-sn-glycerol 3-phosphate (lysophosphatidic acid or LPA). Third, the enzyme 1-acyl-sn-glycerol-3-phosphate acyltransferase converts LPA into phosphatidic acid (PA or 1,2-diacyl-sn-glycerol 3-phosphate) by esterifying an acyl-group to the sn-2 position of the glycerol backbone. PA is then transferred to the inner mitochondrial membrane to continue cardiolipin synthesis. Fourth, magnesium-dependent phosphatidate cytidylyltransferase catalyzes the conversion of PA into CDP-diacylglycerol. Fifth, CDP-diacylglycerol--glycerol-3-phosphate 3-phosphatidyltransferase synthesizes phosphatidylglycerophosphate (PGP). Sixth, phosphatidylglycerophosphatase and protein-tyrosine phosphatase dephosphorylates PGP to form phosphatidylglycerol (PG). Last, cardiolipin synthase catalyzes the synthesis of cardiolipin by transferring a phosphatidyl group from a second CDP-diacylglycerol to PG. It requires a divalent metal cation cofactor.

## References
PMID 16678169, PMID 21173190, PMID 22409430, PMID 18238778, PMID 16460752, PMID 24549054, PMID 7772607, PMID 14702039, PMID 17974005